Lactobacillus acidophilus strain MN-BM-F01 (Tjmoutinho/Lactobacillus): Porphyrin and chlorophyll metabolism
Organism: Lactobacillus acidophilus
16 reactions and 2 genes.
The model file names no subsystems; reactions are grouped by the subsystem or pathway that their identifiers have in BiGG, VMH, KEGG or MetaCyc, so a group may be only a fragment of its pathway.

- 2 H2O + 2 ATP + 2 L-Glutamine + Cobyrinate <=> 2 ADP + 2 Phosphate + 2 L-Glutamate + 2 H+ + Cob(II)yrinate diamide in the cytosol. cobyrinate:L-glutamine amido-ligase (ADP-forming) (EC 6.3.5.11), encoded by 1579__SBML_DOT!SBML_DOT__peg_._198.
- ATP + L-Glutamate + tRNA-Glu => PPi + AMP + H+ + L-Glutamyl-tRNA-Glu in the cytosol. L-Glutamate:tRNA(Glu) ligase (AMP-forming) (EC 6.1.1.17, 6.1.1.24), encoded by 1579__SBML_DOT!SBML_DOT__peg_._1603.
- Nicotinate ribonucleotide + Dimethylbenzimidazole => H+ + Niacin + alpha-Ribazole 5'-phosphate in the cytosol. Nicotinate-nucleotide:dimethylbenzimidazole phospho-D-ribosyltransferase (EC 2.4.2.21), no gene assigned.
- H2O + alpha-Ribazole 5'-phosphate => Phosphate + alpha-Ribazole in the cytosol. alpha-ribazole 5-phosphate phosphatase (EC 3.1.3.73), no gene assigned.
- alpha-Ribazole + Adenosylcobinamide-GDP => H+ + GMP + Calomide in the cytosol. Adenosylcobalamin 5'-phosphate synthase (EC 2.7.8.26), no gene assigned.
- ATP + H+ + Cobinamide => Triphosphate + Adenosyl cobinamide in the cytosol. ATP:cobinamide Cobeta-adenosyltransferase (EC 2.5.1.17), no gene assigned.
- ATP + Adenosyl cobinamide => ADP + H+ + Adenosyl cobinamide phosphate in the cytosol. Adenosyl cobinamide kinase (EC 2.7.1.156), no gene assigned.
- GTP + Adenosyl cobinamide phosphate => PPi + H+ + Adenosylcobinamide-GDP in the cytosol. Adenosyl cobinamide phosphate guanyltransferase (EC 2.7.7.62), no gene assigned.
- 2 H2O + 4 fe3 => O2 + 4 H+ + 4 Fe2+ in the cytosol. Fe(II):oxygen oxidoreductase (EC 1.16.3.1), no gene assigned.
- Sirohydrochlorin + Fe2+ => 2 H+ + Siroheme in the cytosol. S-Adenosyl-L-methionine:uroporphyrin-III C-methyltransferase (EC 4.99.1.4), no gene assigned.
- Heme + 2 H+ => Protoporphyrin + Fe2+ in the cytosol. protoheme ferro-lyase (protoporphyrin-forming) (EC 4.99.1.1), no gene assigned.
- 6 H2O + 2 Protoporphyrin => 3 O2 + 2 ProtoporphyrinogenIX in the cytosol. Protoporphyrinogen-IX:oxygen oxidoreductase (EC 1.3.3.4), no gene assigned.
- 2 H2O + 2 CO2 + ProtoporphyrinogenIX => O2 + 2 H+ + CoproporphyrinogenIII in the cytosol. Coproporphyrinogen:oxygen oxidoreductase(decarboxylating) (EC 1.3.3.3), no gene assigned.
- 4 CO2 + CoproporphyrinogenIII => 4 H+ + UroporphyrinogenIII in the cytosol. Uroporphyrinogen-III carboxy-lyase (EC 4.1.1.37), no gene assigned.
- 2 S-Adenosyl-L-methionine + UroporphyrinogenIII => 2 S-Adenosyl-homocysteine + H+ + Precorrin 2 in the cytosol. S-Adenosyl-L-methionine:uroporphyrin-III C-methyltransferase (EC 2.1.1.107), no gene assigned.
- NAD + Precorrin 2 => NADH + 2 H+ + Sirohydrochlorin in the cytosol. S-Adenosyl-L-methionine:uroporphyrin-III C-methyltransferase (EC 1.3.1.76), no gene assigned.